ArabidopsisCoreModel (emilpaulitz/PCM): SLIME pseudo reaction (part 2 of 2)
Organism: Arabidopsis thaliana
210 reactions.

reaction | equation | compartment | EC | gene rule | PMID
SLIME reaction | [GL0301] TG(16:1(7Z)/16:1(7Z)/16:1(7Z)) [plastoglobuli] => 3 FA 16:1(7Z) chain [chloroplast] + TG backbone [chloroplast] | several | - | - | -
SLIME reaction | [GL0301] TG(16:0/16:0/16:3(7Z,10Z,13Z)) [plastoglobuli] => 2 FA 16:0 chain [chloroplast] + FA 16:3(7Z,10Z,13Z) chain [chloroplast] + TG backbone [chloroplast] | several | - | - | -
SLIME reaction | [GL0301] TG(16:2(7Z,10Z)/16:2(7Z,10Z)/16:0) [plastoglobuli] => FA 16:0 chain [chloroplast] + 2 FA 16:2(7Z,10Z) chain [chloroplast] + TG backbone [chloroplast] | several | - | - | -
SLIME reaction | [GL0301] TG(16:1(7Z)_16:1(7Z)_16:2(7Z,10Z)) [plastoglobuli] => 2 FA 16:1(7Z) chain [chloroplast] + FA 16:2(7Z,10Z) chain [chloroplast] + TG backbone [chloroplast] | several | - | - | -
SLIME reaction | [GL0301] TG(16:1(7Z)/16:0/16:3(7Z,10Z,13Z)) [plastoglobuli] => FA 16:0 chain [chloroplast] + FA 16:1(7Z) chain [chloroplast] + FA 16:3(7Z,10Z,13Z) chain [chloroplast] + TG backbone [chloroplast] | several | - | - | -
SLIME reaction | [GL0301] TG(16:2(7Z,10Z)/16:3(7Z,10Z,13Z)/16:0) [plastoglobuli] => FA 16:0 chain [chloroplast] + FA 16:2(7Z,10Z) chain [chloroplast] + FA 16:3(7Z,10Z,13Z) chain [chloroplast] + TG backbone [chloroplast] | several | - | - | -
SLIME reaction | [GL0301] TG(16:1(7Z)_16:2(7Z,10Z)_16:2(7Z,10Z)) [plastoglobuli] => FA 16:1(7Z) chain [chloroplast] + 2 FA 16:2(7Z,10Z) chain [chloroplast] + TG backbone [chloroplast] | several | - | - | -
SLIME reaction | [GL0301] TG(16:1(7Z)/16:1(7Z)/16:3(7Z,10Z,13Z)) [plastoglobuli] => 2 FA 16:1(7Z) chain [chloroplast] + FA 16:3(7Z,10Z,13Z) chain [chloroplast] + TG backbone [chloroplast] | several | - | - | -
SLIME reaction | [GL0301] TG(16:1(7Z)_16:2(7Z,10Z)_16:3(7Z,10Z,13Z)) [plastoglobuli] => FA 16:1(7Z) chain [chloroplast] + FA 16:2(7Z,10Z) chain [chloroplast] + FA 16:3(7Z,10Z,13Z) chain [chloroplast] + TG backbone [chloroplast] | several | - | - | -
SLIME reaction | [GL0301] TG(16:2(7Z,10Z)/16:2(7Z,10Z)/16:2(7Z,10Z)) [plastoglobuli] => 3 FA 16:2(7Z,10Z) chain [chloroplast] + TG backbone [chloroplast] | several | - | - | -
SLIME reaction | [GL0301] TG(16:2(7Z,10Z)_16:2(7Z,10Z)_16:3(7Z,10Z,13Z)) [plastoglobuli] => 2 FA 16:2(7Z,10Z) chain [chloroplast] + FA 16:3(7Z,10Z,13Z) chain [chloroplast] + TG backbone [chloroplast] | several | - | - | -
SLIME reaction | [GL0301] TG(16:2(7Z,10Z)/16:3(7Z,10Z,13Z)/16:3(7Z,10Z,13Z)) [plastoglobuli] => FA 16:2(7Z,10Z) chain [chloroplast] + 2 FA 16:3(7Z,10Z,13Z) chain [chloroplast] + TG backbone [chloroplast] | several | - | - | -
SLIME reaction | [GL0301] TG(16:0/16:0/18:0) [plastoglobuli] => 2 FA 16:0 chain [chloroplast] + FA 18:0 chain [chloroplast] + TG backbone [chloroplast] | several | - | - | -
SLIME reaction | [GL0301] TG(16:0_16:0_18:1(9Z)) [plastoglobuli] => 2 FA 16:0 chain [chloroplast] + FA 18:1(9Z) chain [chloroplast] + TG backbone [chloroplast] | several | - | - | -
SLIME reaction | [GL0301] TG(16:1(7Z)/16:0/18:0) [plastoglobuli] => FA 16:0 chain [chloroplast] + FA 18:0 chain [chloroplast] + FA 16:1(7Z) chain [chloroplast] + TG backbone [chloroplast] | several | - | - | -
SLIME reaction | [GL0301] TG(16:0_16:1(7Z)_18:1(9Z)) [plastoglobuli] => FA 16:0 chain [chloroplast] + FA 18:1(9Z) chain [chloroplast] + FA 16:1(7Z) chain [chloroplast] + TG backbone [chloroplast] | several | - | - | -
SLIME reaction | [GL0301] TG(16:1(7Z)/16:1(7Z)/18:0) [plastoglobuli] => FA 18:0 chain [chloroplast] + 2 FA 16:1(7Z) chain [chloroplast] + TG backbone [chloroplast] | several | - | - | -
SLIME reaction | [GL0301] TG(16:0/16:0/18:2(9Z,12Z)) [plastoglobuli] => 2 FA 16:0 chain [chloroplast] + FA 18:2(9Z,12Z) chain [chloroplast] + TG backbone [chloroplast] | several | - | - | -
SLIME reaction | [GL0301] TG(16:0_16:0_18:3(9Z,12Z,15Z)) [plastoglobuli] => 2 FA 16:0 chain [chloroplast] + FA 18:3(9Z,12Z,15Z) chain [chloroplast] + TG backbone [chloroplast] | several | - | - | -
SLIME reaction | [GL0301] TG(16:0_16:2(7Z,10Z)_18:1(9Z)) [plastoglobuli] => FA 16:0 chain [chloroplast] + FA 18:1(9Z) chain [chloroplast] + FA 16:2(7Z,10Z) chain [chloroplast] + TG backbone [chloroplast] | several | - | - | -
SLIME reaction | [GL0301] TG(16:0_16:1(7Z)_18:2(9Z,12Z)) [plastoglobuli] => FA 16:0 chain [chloroplast] + FA 18:2(9Z,12Z) chain [chloroplast] + FA 16:1(7Z) chain [chloroplast] + TG backbone [chloroplast] | several | - | - | -
SLIME reaction | [GL0301] TG(16:1(7Z)_16:1(7Z)_18:1(9Z)) [plastoglobuli] => FA 18:1(9Z) chain [chloroplast] + 2 FA 16:1(7Z) chain [chloroplast] + TG backbone [chloroplast] | several | - | - | -
SLIME reaction | [GL0301] TG(16:1(7Z)/16:2(7Z,10Z)/18:0) [plastoglobuli] => FA 18:0 chain [chloroplast] + FA 16:1(7Z) chain [chloroplast] + FA 16:2(7Z,10Z) chain [chloroplast] + TG backbone [chloroplast] | several | - | - | -
SLIME reaction | [GL0301] TG(18:2(9Z,12Z)/16:2(7Z,10Z)/16:0) [plastoglobuli] => FA 16:0 chain [chloroplast] + FA 18:2(9Z,12Z) chain [chloroplast] + FA 16:2(7Z,10Z) chain [chloroplast] + TG backbone [chloroplast] | several | - | - | -
SLIME reaction | [GL0301] TG(16:0_16:1(7Z)_18:3(9Z,12Z,15Z)) [plastoglobuli] => FA 16:0 chain [chloroplast] + FA 16:1(7Z) chain [chloroplast] + FA 18:3(9Z,12Z,15Z) chain [chloroplast] + TG backbone [chloroplast] | several | - | - | -
SLIME reaction | [GL0301] TG(16:1(7Z)_16:2(7Z,10Z)_18:1(9Z)) [plastoglobuli] => FA 18:1(9Z) chain [chloroplast] + FA 16:1(7Z) chain [chloroplast] + FA 16:2(7Z,10Z) chain [chloroplast] + TG backbone [chloroplast] | several | - | - | -
SLIME reaction | [GL0301] TG(16:1(7Z)_16:1(7Z)_18:2(9Z,12Z)) [plastoglobuli] => FA 18:2(9Z,12Z) chain [chloroplast] + 2 FA 16:1(7Z) chain [chloroplast] + TG backbone [chloroplast] | several | - | - | -
SLIME reaction | [GL0301] TG(18:1(9Z)/16:0/16:3(7Z,10Z,13Z)) [plastoglobuli] => FA 16:0 chain [chloroplast] + FA 18:1(9Z) chain [chloroplast] + FA 16:3(7Z,10Z,13Z) chain [chloroplast] + TG backbone [chloroplast] | several | - | - | -
SLIME reaction | [GL0301] TG(16:2(7Z,10Z)/16:2(7Z,10Z)/18:0) [plastoglobuli] => FA 18:0 chain [chloroplast] + 2 FA 16:2(7Z,10Z) chain [chloroplast] + TG backbone [chloroplast] | several | - | - | -
SLIME reaction | [GL0301] TG(18:2(9Z,12Z)/16:3(7Z,10Z,13Z)/16:0) [plastoglobuli] => FA 16:0 chain [chloroplast] + FA 18:2(9Z,12Z) chain [chloroplast] + FA 16:3(7Z,10Z,13Z) chain [chloroplast] + TG backbone [chloroplast] | several | - | - | -
SLIME reaction | [GL0301] TG(16:0_16:2(7Z,10Z)_18:3(9Z,12Z,15Z)) [plastoglobuli] => FA 16:0 chain [chloroplast] + FA 16:2(7Z,10Z) chain [chloroplast] + FA 18:3(9Z,12Z,15Z) chain [chloroplast] + TG backbone [chloroplast] | several | - | - | -
SLIME reaction | [GL0301] TG(16:1(7Z)_16:2(7Z,10Z)_18:2(9Z,12Z)) [plastoglobuli] => FA 18:2(9Z,12Z) chain [chloroplast] + FA 16:1(7Z) chain [chloroplast] + FA 16:2(7Z,10Z) chain [chloroplast] + TG backbone [chloroplast] | several | - | - | -
SLIME reaction | [GL0301] TG(16:2(7Z,10Z)_16:2(7Z,10Z)_18:1(9Z)) [plastoglobuli] => FA 18:1(9Z) chain [chloroplast] + 2 FA 16:2(7Z,10Z) chain [chloroplast] + TG backbone [chloroplast] | several | - | - | -
SLIME reaction | [GL0301] TG(18:1(9Z)/16:1(7Z)/16:3(7Z,10Z,13Z)) [plastoglobuli] => FA 18:1(9Z) chain [chloroplast] + FA 16:1(7Z) chain [chloroplast] + FA 16:3(7Z,10Z,13Z) chain [chloroplast] + TG backbone [chloroplast] | several | - | - | -
SLIME reaction | [GL0301] TG(16:2(7Z,10Z)/16:3(7Z,10Z,13Z)/18:0) [plastoglobuli] => FA 18:0 chain [chloroplast] + FA 16:2(7Z,10Z) chain [chloroplast] + FA 16:3(7Z,10Z,13Z) chain [chloroplast] + TG backbone [chloroplast] | several | - | - | -
SLIME reaction | [GL0301] TG(16:1(7Z)/16:1(7Z)/18:3(9Z,12Z,15Z)) [plastoglobuli] => 2 FA 16:1(7Z) chain [chloroplast] + FA 18:3(9Z,12Z,15Z) chain [chloroplast] + TG backbone [chloroplast] | several | - | - | -
SLIME reaction | [GL0301] TG(16:0_16:3(7Z,10Z,13Z)_18:3(9Z,12Z,15Z)) [plastoglobuli] => FA 16:0 chain [chloroplast] + FA 16:3(7Z,10Z,13Z) chain [chloroplast] + FA 18:3(9Z,12Z,15Z) chain [chloroplast] + TG backbone [chloroplast] | several | - | - | -
SLIME reaction | [GL0301] TG(16:1(7Z)_16:3(7Z,10Z,13Z)_18:2(9Z,12Z)) [plastoglobuli] => FA 18:2(9Z,12Z) chain [chloroplast] + FA 16:1(7Z) chain [chloroplast] + FA 16:3(7Z,10Z,13Z) chain [chloroplast] + TG backbone [chloroplast] | several | - | - | -
SLIME reaction | [GL0301] TG(16:1(7Z)_16:2(7Z,10Z)_18:3(9Z,12Z,15Z)) [plastoglobuli] => FA 16:1(7Z) chain [chloroplast] + FA 16:2(7Z,10Z) chain [chloroplast] + FA 18:3(9Z,12Z,15Z) chain [chloroplast] + TG backbone [chloroplast] | several | - | - | -
SLIME reaction | [GL0301] TG(16:2(7Z,10Z)_16:2(7Z,10Z)_18:2(9Z,12Z)) [plastoglobuli] => FA 18:2(9Z,12Z) chain [chloroplast] + 2 FA 16:2(7Z,10Z) chain [chloroplast] + TG backbone [chloroplast] | several | - | - | -
SLIME reaction | [GL0301] TG(16:2(7Z,10Z)_16:3(7Z,10Z,13Z)_18:1(9Z)) [plastoglobuli] => FA 18:1(9Z) chain [chloroplast] + FA 16:2(7Z,10Z) chain [chloroplast] + FA 16:3(7Z,10Z,13Z) chain [chloroplast] + TG backbone [chloroplast] | several | - | - | -
SLIME reaction | [GL0301] TG(18:3(9Z,12Z,15Z)/16:3(7Z,10Z,13Z)/16:1(7Z)) [plastoglobuli] => FA 16:1(7Z) chain [chloroplast] + FA 16:3(7Z,10Z,13Z) chain [chloroplast] + FA 18:3(9Z,12Z,15Z) chain [chloroplast] + TG backbone [chloroplast] | several | - | - | -
SLIME reaction | [GL0301] TG(16:2(7Z,10Z)_16:3(7Z,10Z,13Z)_18:2(9Z,12Z)) [plastoglobuli] => FA 18:2(9Z,12Z) chain [chloroplast] + FA 16:2(7Z,10Z) chain [chloroplast] + FA 16:3(7Z,10Z,13Z) chain [chloroplast] + TG backbone [chloroplast] | several | - | - | -
SLIME reaction | [GL0301] TG(16:2(7Z,10Z)_16:2(7Z,10Z)_18:3(9Z,12Z,15Z)) [plastoglobuli] => 2 FA 16:2(7Z,10Z) chain [chloroplast] + FA 18:3(9Z,12Z,15Z) chain [chloroplast] + TG backbone [chloroplast] | several | - | - | -
SLIME reaction | [GL0301] TG(16:2(7Z,10Z)_16:3(7Z,10Z,13Z)_18:3(9Z,12Z,15Z)) [plastoglobuli] => FA 16:2(7Z,10Z) chain [chloroplast] + FA 16:3(7Z,10Z,13Z) chain [chloroplast] + FA 18:3(9Z,12Z,15Z) chain [chloroplast] + TG backbone [chloroplast] | several | - | - | -
SLIME reaction | [GL0301] TG(18:2(9Z,12Z)/16:3(7Z,10Z,13Z)/16:3(7Z,10Z,13Z)) [plastoglobuli] => FA 18:2(9Z,12Z) chain [chloroplast] + 2 FA 16:3(7Z,10Z,13Z) chain [chloroplast] + TG backbone [chloroplast] | several | - | - | -
SLIME reaction | [GL0301] TG(18:3(9Z,12Z,15Z)/16:3(7Z,10Z,13Z)/16:3(7Z,10Z,13Z)) [plastoglobuli] => 2 FA 16:3(7Z,10Z,13Z) chain [chloroplast] + FA 18:3(9Z,12Z,15Z) chain [chloroplast] + TG backbone [chloroplast] | several | - | - | -
SLIME reaction | [GL0301] TG(18:1(9Z)/16:0/18:0) [plastoglobuli] => FA 16:0 chain [chloroplast] + FA 18:0 chain [chloroplast] + FA 18:1(9Z) chain [chloroplast] + TG backbone [chloroplast] | several | - | - | -
SLIME reaction | [GL0301] TG(18:1(9Z)/16:1(7Z)/18:0) [plastoglobuli] => FA 18:0 chain [chloroplast] + FA 18:1(9Z) chain [chloroplast] + FA 16:1(7Z) chain [chloroplast] + TG backbone [chloroplast] | several | - | - | -
SLIME reaction | [GL0301] TG(18:1(9Z)/16:0/18:1(9Z)) [plastoglobuli] => FA 16:0 chain [chloroplast] + 2 FA 18:1(9Z) chain [chloroplast] + TG backbone [chloroplast] | several | - | - | -
SLIME reaction | [GL0301] TG(16:0_18:1(9Z)_18:2(9Z,12Z)) [plastoglobuli] => FA 16:0 chain [chloroplast] + FA 18:1(9Z) chain [chloroplast] + FA 18:2(9Z,12Z) chain [chloroplast] + TG backbone [chloroplast] | several | - | - | -
SLIME reaction | [GL0301] TG(16:0/18:3(9Z,12Z,15Z)/18:0) [plastoglobuli] => FA 16:0 chain [chloroplast] + FA 18:0 chain [chloroplast] + FA 18:3(9Z,12Z,15Z) chain [chloroplast] + TG backbone [chloroplast] | several | - | - | -
SLIME reaction | [GL0301] TG(18:1(9Z)/16:2(7Z,10Z)/18:0) [plastoglobuli] => FA 18:0 chain [chloroplast] + FA 18:1(9Z) chain [chloroplast] + FA 16:2(7Z,10Z) chain [chloroplast] + TG backbone [chloroplast] | several | - | - | -
SLIME reaction | [GL0301] TG(18:2(9Z,12Z)/16:1(7Z)/18:0) [plastoglobuli] => FA 18:0 chain [chloroplast] + FA 18:2(9Z,12Z) chain [chloroplast] + FA 16:1(7Z) chain [chloroplast] + TG backbone [chloroplast] | several | - | - | -
SLIME reaction | [GL0301] TG(18:1(9Z)/16:1(7Z)/18:1(9Z)) [plastoglobuli] => 2 FA 18:1(9Z) chain [chloroplast] + FA 16:1(7Z) chain [chloroplast] + TG backbone [chloroplast] | several | - | - | -
SLIME reaction | [GL0301] TG(18:2(9Z,12Z)/18:2(9Z,12Z)/16:0) [plastoglobuli] => FA 16:0 chain [chloroplast] + 2 FA 18:2(9Z,12Z) chain [chloroplast] + TG backbone [chloroplast] | several | - | - | -
SLIME reaction | [GL0301] TG(16:1(7Z)_18:1(9Z)_18:2(9Z,12Z)) [plastoglobuli] => FA 18:1(9Z) chain [chloroplast] + FA 18:2(9Z,12Z) chain [chloroplast] + FA 16:1(7Z) chain [chloroplast] + TG backbone [chloroplast] | several | - | - | -
SLIME reaction | [GL0301] TG(18:2(9Z,12Z)/16:2(7Z,10Z)/18:0) [plastoglobuli] => FA 18:0 chain [chloroplast] + FA 18:2(9Z,12Z) chain [chloroplast] + FA 16:2(7Z,10Z) chain [chloroplast] + TG backbone [chloroplast] | several | - | - | -
SLIME reaction | [GL0301] TG(16:0_18:1(9Z)_18:3(9Z,12Z,15Z)) [plastoglobuli] => FA 16:0 chain [chloroplast] + FA 18:1(9Z) chain [chloroplast] + FA 18:3(9Z,12Z,15Z) chain [chloroplast] + TG backbone [chloroplast] | several | - | - | -
SLIME reaction | [GL0301] TG(18:1(9Z)/16:2(7Z,10Z)/18:1(9Z)) [plastoglobuli] => 2 FA 18:1(9Z) chain [chloroplast] + FA 16:2(7Z,10Z) chain [chloroplast] + TG backbone [chloroplast] | several | - | - | -
SLIME reaction | [GL0301] TG(16:0_18:2(9Z,12Z)_18:3(9Z,12Z,15Z)) [plastoglobuli] => FA 16:0 chain [chloroplast] + FA 18:2(9Z,12Z) chain [chloroplast] + FA 18:3(9Z,12Z,15Z) chain [chloroplast] + TG backbone [chloroplast] | several | - | - | -
SLIME reaction | [GL0301] TG(16:1(7Z)_18:2(9Z,12Z)_18:2(9Z,12Z)) [plastoglobuli] => 2 FA 18:2(9Z,12Z) chain [chloroplast] + FA 16:1(7Z) chain [chloroplast] + TG backbone [chloroplast] | several | - | - | -
SLIME reaction | [GL0301] TG(16:2(7Z,10Z)_18:1(9Z)_18:2(9Z,12Z)) [plastoglobuli] => FA 18:1(9Z) chain [chloroplast] + FA 18:2(9Z,12Z) chain [chloroplast] + FA 16:2(7Z,10Z) chain [chloroplast] + TG backbone [chloroplast] | several | - | - | -
SLIME reaction | [GL0301] TG(18:2(9Z,12Z)/16:3(7Z,10Z,13Z)/18:0) [plastoglobuli] => FA 18:0 chain [chloroplast] + FA 18:2(9Z,12Z) chain [chloroplast] + FA 16:3(7Z,10Z,13Z) chain [chloroplast] + TG backbone [chloroplast] | several | - | - | -
SLIME reaction | [GL0301] TG(18:3(9Z,12Z,15Z)/16:2(7Z,10Z)/18:0) [plastoglobuli] => FA 18:0 chain [chloroplast] + FA 16:2(7Z,10Z) chain [chloroplast] + FA 18:3(9Z,12Z,15Z) chain [chloroplast] + TG backbone [chloroplast] | several | - | - | -
SLIME reaction | [GL0301] TG(18:1(9Z)/16:1(7Z)/18:3(9Z,12Z,15Z)) [plastoglobuli] => FA 18:1(9Z) chain [chloroplast] + FA 16:1(7Z) chain [chloroplast] + FA 18:3(9Z,12Z,15Z) chain [chloroplast] + TG backbone [chloroplast] | several | - | - | -
SLIME reaction | [GL0301] TG(16:0_18:3(9Z,12Z,15Z)_18:3(9Z,12Z,15Z)) [plastoglobuli] => FA 16:0 chain [chloroplast] + 2 FA 18:3(9Z,12Z,15Z) chain [chloroplast] + TG backbone [chloroplast] | several | - | - | -
SLIME reaction | [GL0301] TG(16:1(7Z)_18:2(9Z,12Z)_18:3(9Z,12Z,15Z)) [plastoglobuli] => FA 18:2(9Z,12Z) chain [chloroplast] + FA 16:1(7Z) chain [chloroplast] + FA 18:3(9Z,12Z,15Z) chain [chloroplast] + TG backbone [chloroplast] | several | - | - | -
SLIME reaction | [GL0301] TG(16:2(7Z,10Z)_18:2(9Z,12Z)_18:2(9Z,12Z)) [plastoglobuli] => 2 FA 18:2(9Z,12Z) chain [chloroplast] + FA 16:2(7Z,10Z) chain [chloroplast] + TG backbone [chloroplast] | several | - | - | -
SLIME reaction | [GL0301] TG(16:3(7Z,10Z,13Z)_18:1(9Z)_18:2(9Z,12Z)) [plastoglobuli] => FA 18:1(9Z) chain [chloroplast] + FA 18:2(9Z,12Z) chain [chloroplast] + FA 16:3(7Z,10Z,13Z) chain [chloroplast] + TG backbone [chloroplast] | several | - | - | -
SLIME reaction | [GL0301] TG(18:3(9Z,12Z,15Z)/16:3(7Z,10Z,13Z)/18:0) [plastoglobuli] => FA 18:0 chain [chloroplast] + FA 16:3(7Z,10Z,13Z) chain [chloroplast] + FA 18:3(9Z,12Z,15Z) chain [chloroplast] + TG backbone [chloroplast] | several | - | - | -
SLIME reaction | [GL0301] TG(16:2(7Z,10Z)_18:1(9Z)_18:3(9Z,12Z,15Z)) [plastoglobuli] => FA 18:1(9Z) chain [chloroplast] + FA 16:2(7Z,10Z) chain [chloroplast] + FA 18:3(9Z,12Z,15Z) chain [chloroplast] + TG backbone [chloroplast] | several | - | - | -
SLIME reaction | [GL0301] TG(18:3(9Z,12Z,15Z)/18:3(9Z,12Z,15Z)/16:1(7Z)) [plastoglobuli] => FA 16:1(7Z) chain [chloroplast] + 2 FA 18:3(9Z,12Z,15Z) chain [chloroplast] + TG backbone [chloroplast] | several | - | - | -
SLIME reaction | [GL0301] TG(16:2(7Z,10Z)_18:2(9Z,12Z)_18:3(9Z,12Z,15Z)) [plastoglobuli] => FA 18:2(9Z,12Z) chain [chloroplast] + FA 16:2(7Z,10Z) chain [chloroplast] + FA 18:3(9Z,12Z,15Z) chain [chloroplast] + TG backbone [chloroplast] | several | - | - | -
SLIME reaction | [GL0301] TG(16:3(7Z,10Z,13Z)_18:2(9Z,12Z)_18:2(9Z,12Z)) [plastoglobuli] => 2 FA 18:2(9Z,12Z) chain [chloroplast] + FA 16:3(7Z,10Z,13Z) chain [chloroplast] + TG backbone [chloroplast] | several | - | - | -
SLIME reaction | [GL0301] TG(18:3(9Z,12Z,15Z)/16:3(7Z,10Z,13Z)/18:1(9Z)) [plastoglobuli] => FA 18:1(9Z) chain [chloroplast] + FA 16:3(7Z,10Z,13Z) chain [chloroplast] + FA 18:3(9Z,12Z,15Z) chain [chloroplast] + TG backbone [chloroplast] | several | - | - | -
SLIME reaction | [GL0301] TG(16:2(7Z,10Z)_18:3(9Z,12Z,15Z)_18:3(9Z,12Z,15Z)) [plastoglobuli] => FA 16:2(7Z,10Z) chain [chloroplast] + 2 FA 18:3(9Z,12Z,15Z) chain [chloroplast] + TG backbone [chloroplast] | several | - | - | -
SLIME reaction | [GL0301] TG(16:3(7Z,10Z,13Z)_18:2(9Z,12Z)_18:3(9Z,12Z,15Z)) [plastoglobuli] => FA 18:2(9Z,12Z) chain [chloroplast] + FA 16:3(7Z,10Z,13Z) chain [chloroplast] + FA 18:3(9Z,12Z,15Z) chain [chloroplast] + TG backbone [chloroplast] | several | - | - | -
SLIME reaction | [GL0301] TG(16:3(7Z,10Z,13Z)_18:3(9Z,12Z,15Z)_18:3(9Z,12Z,15Z)) [plastoglobuli] => FA 16:3(7Z,10Z,13Z) chain [chloroplast] + 2 FA 18:3(9Z,12Z,15Z) chain [chloroplast] + TG backbone [chloroplast] | several | - | - | -
SLIME reaction | [GL0301] TG(18:1(9Z)/18:2(9Z,12Z)/18:0) [plastoglobuli] => FA 18:0 chain [chloroplast] + FA 18:1(9Z) chain [chloroplast] + FA 18:2(9Z,12Z) chain [chloroplast] + TG backbone [chloroplast] | several | - | - | -
SLIME reaction | [GL0301] TG(18:2(9Z,12Z)/18:2(9Z,12Z)/18:0) [plastoglobuli] => FA 18:0 chain [chloroplast] + 2 FA 18:2(9Z,12Z) chain [chloroplast] + TG backbone [chloroplast] | several | - | - | -
SLIME reaction | [GL0301] TG(18:1(9Z)/18:2(9Z,12Z)/18:1(9Z)) [plastoglobuli] => 2 FA 18:1(9Z) chain [chloroplast] + FA 18:2(9Z,12Z) chain [chloroplast] + TG backbone [chloroplast] | several | - | - | -
SLIME reaction | [GL0301] TG(18:2(9Z,12Z)/18:3(9Z,12Z,15Z)/18:0) [plastoglobuli] => FA 18:0 chain [chloroplast] + FA 18:2(9Z,12Z) chain [chloroplast] + FA 18:3(9Z,12Z,15Z) chain [chloroplast] + TG backbone [chloroplast] | several | - | - | -
SLIME reaction | [GL0301] TG(18:1(9Z)_18:2(9Z,12Z)_18:2(9Z,12Z)) [plastoglobuli] => FA 18:1(9Z) chain [chloroplast] + 2 FA 18:2(9Z,12Z) chain [chloroplast] + TG backbone [chloroplast] | several | - | - | -
SLIME reaction | [GL0301] TG(18:3(9Z,12Z,15Z)/18:3(9Z,12Z,15Z)/18:0) [plastoglobuli] => FA 18:0 chain [chloroplast] + 2 FA 18:3(9Z,12Z,15Z) chain [chloroplast] + TG backbone [chloroplast] | several | - | - | -
SLIME reaction | [GL0301] TG(18:1(9Z)_18:2(9Z,12Z)_18:3(9Z,12Z,15Z)) [plastoglobuli] => FA 18:1(9Z) chain [chloroplast] + FA 18:2(9Z,12Z) chain [chloroplast] + FA 18:3(9Z,12Z,15Z) chain [chloroplast] + TG backbone [chloroplast] | several | - | - | -
SLIME reaction | [GL0301] TG(18:2(9Z,12Z)/18:2(9Z,12Z)/18:2(9Z,12Z)) [plastoglobuli] => 3 FA 18:2(9Z,12Z) chain [chloroplast] + TG backbone [chloroplast] | several | - | - | -
SLIME reaction | [GL0301] TG(18:3(9Z,12Z,15Z)/18:3(9Z,12Z,15Z)/18:1(9Z)) [plastoglobuli] => FA 18:1(9Z) chain [chloroplast] + 2 FA 18:3(9Z,12Z,15Z) chain [chloroplast] + TG backbone [chloroplast] | several | - | - | -
SLIME reaction | [GL0301] TG(18:2(9Z,12Z)_18:2(9Z,12Z)_18:3(9Z,12Z,15Z)) [plastoglobuli] => 2 FA 18:2(9Z,12Z) chain [chloroplast] + FA 18:3(9Z,12Z,15Z) chain [chloroplast] + TG backbone [chloroplast] | several | - | - | -
SLIME reaction | [GL0301] TG(18:2(9Z,12Z)_18:3(9Z,12Z,15Z)_18:3(9Z,12Z,15Z)) [plastoglobuli] => FA 18:2(9Z,12Z) chain [chloroplast] + 2 FA 18:3(9Z,12Z,15Z) chain [chloroplast] + TG backbone [chloroplast] | several | - | - | -
SLIME reaction | [GL0301] TG(18:3(9Z,12Z,15Z)/18:3(9Z,12Z,15Z)/18:3(9Z,12Z,15Z)) [plastoglobuli] => 3 FA 18:3(9Z,12Z,15Z) chain [chloroplast] + TG backbone [chloroplast] | several | - | - | -
SLIME reaction | [FA0101] FA 16:1(7Z) [chloroplastMembrane] => fatty acid backbone [chloroplast] + FA 16:1(7Z) chain [chloroplast] | several | - | - | -
SLIME reaction | [FA0101] FA 16:2(7Z,10Z) [chloroplastMembrane] => fatty acid backbone [chloroplast] + FA 16:2(7Z,10Z) chain [chloroplast] | several | - | - | -
SLIME reaction | [FA0101] FA 16:3(7Z,10Z,13Z) [chloroplastMembrane] => fatty acid backbone [chloroplast] + FA 16:3(7Z,10Z,13Z) chain [chloroplast] | several | - | - | -
SLIME reaction | [FA0101] FA 18:2(9Z,12Z) [chloroplastMembrane] => fatty acid backbone [chloroplast] + FA 18:2(9Z,12Z) chain [chloroplast] | several | - | - | -
SLIME reaction | [FA0101] FA 18:3(9Z,12Z,15Z) [chloroplastMembrane] => fatty acid backbone [chloroplast] + FA 18:3(9Z,12Z,15Z) chain [chloroplast] | several | - | - | -
SLIME reaction | [PR010401] Chlorophyll_a => Chlorophyll backbone + Chlorophyll-a chain + Phytyl chain | chloroplast | - | - | -
SLIME reaction | [PR010401] Chlorophyll_b => Chlorophyll backbone + Phytyl chain + Chlorophyll-b chain | chloroplast | - | - | -